EMBL GEMs Noviherbaspirillum massiliense JC206: Lysine biosynthesis
Organism: Noviherbaspirillum massiliense JC206
3 reactions and 2 genes.
The model file names no subsystems; reactions are grouped by the subsystem or pathway that their identifiers have in BiGG, VMH, KEGG or MetaCyc, so a group may be only a fragment of its pathway.

1. L-2,3,4,5-tetrahydrodipicolinate N2-acetyltransferase, EC 2.3.1.89
   Acetyl-CoA + H2O + 2,3,4,5-Tetrahydrodipicolinate => CoA + N-Acetyl-L-2-amino-6-oxopimelate  (cytosol)
   Genes: WP_019143176.1

2. E N-acetyl-L,L-diaminopimelate aminotransferase, EC 2.6.1.-
   L-Glutamate + N-Acetyl-L-2-amino-6-oxopimelate <=> 2-Oxoglutarate + N6-Acetyl-LL-2,6-diaminoheptanedioate  (cytosol)
   Genes: WP_019141656.1

3. N-acetyl-L,L-diaminopimelate deacetylase, EC 3.5.1.47
   H2O + N6-Acetyl-LL-2,6-diaminoheptanedioate <=> LL-2,6-Diaminoheptanedioate + Acetate  (cytosol)